# Cardiolipin Biosynthesis CL(14:0/17:0/a-17:0/i-22:0) (SMP0200426)

Organism: Homo sapiens
Category: Metabolite Pathway / Metabolic

## Summary
Cardiolipin (CL) is an important component of the inner mitochondrial membrane where it constitutes about 20% of the total lipid composition. It is essential for the optimal function of numerous enzymes that are involved in mitochondrial energy metabolism (Wikipedia). Cardiolipin biosynthesis occurs mainly in the mitochondria, but there also exists an alternative synthesis route for CDP-diacylglycerol that takes place in the endoplasmic reticulum. This second route may supplement this pathway. All membrane-localized enzymes are coloured dark green in the image. First, dihydroxyacetone phosphate (or glycerone phosphate) from glycolysis is used by the cytosolic enzyme glycerol-3-phosphate dehydrogenase [NAD(+)] to synthesize sn-glycerol 3-phosphate. Second, the mitochondrial outer membrane enzyme glycerol-3-phosphate acyltransferase esterifies an acyl-group to the sn-1 position of sn-glycerol 3-phosphate to form 1-acyl-sn-glycerol 3-phosphate (lysophosphatidic acid or LPA). Third, the enzyme 1-acyl-sn-glycerol-3-phosphate acyltransferase converts LPA into phosphatidic acid (PA or 1,2-diacyl-sn-glycerol 3-phosphate) by esterifying an acyl-group to the sn-2 position of the glycerol backbone. PA is then transferred to the inner mitochondrial membrane to continue cardiolipin synthesis. Fourth, magnesium-dependent phosphatidate cytidylyltransferase catalyzes the conversion of PA into CDP-diacylglycerol. Fifth, CDP-diacylglycerol--glycerol-3-phosphate 3-phosphatidyltransferase synthesizes phosphatidylglycerophosphate (PGP). Sixth, phosphatidylglycerophosphatase and protein-tyrosine phosphatase dephosphorylates PGP to form phosphatidylglycerol (PG). Last, cardiolipin synthase catalyzes the synthesis of cardiolipin by transferring a phosphatidyl group from a second CDP-diacylglycerol to PG. It requires a divalent metal cation cofactor.

## Reactions among these elements
1. Dihydroxyacetone phosphate + NADH => Glycerol 3-phosphate + NAD; catalyst: Glycerol-3-phosphate dehydrogenase [NAD(+)], cytoplasmic (GPD1)
2. Tetradecanoyl-CoA  + Glycerol 3-phosphate => Coenzyme A + LysoPA(14:0/0:0); catalyst: Glycerol-3-phosphate acyltransferase (GPAM), glycerol-3-phosphate acyltransferase

## Proteins
Glycerol-3-phosphate dehydrogenase [NAD(+)], cytoplasmic (GPD1, P21695); 1-Acyl-sn-glycerol-3-phosphate acyltransferase epsilon (AGPAT5, Q9NUQ2); Phosphatidate cytidylyltransferase 2 (CDS2, O95674); CDP-diacylglycerol--glycerol-3-phosphate 3-phosphatidyltransferase, mitochondrial (PGS1, Q32NB8); Phosphatidylglycerophosphatase and protein-tyrosine phosphatase 1 (PTPMT1, Q8WUK0); Cardiolipin synthase (CRLS1, Q9UJA2); Glycerol-3-phosphate acyltransferase

## Genes in the diagram
GPAM

## Metabolites
CDP-DG(a-17:0/i-22:0); Coenzyme A; Cytidine monophosphate; Cytidine triphosphate; Dihydroxyacetone phosphate; Glycerol 3-phosphate; Heptadecanoyl-CoA; Hydrogen Ion; LysoPA(14:0/0:0); NAD; NADH; PG(16:0/16:0); PGP(14:0/17:0); Phosphate; Pyrophosphate; Tetradecanoyl-CoA ; Water

## References
PMID 16678169, PMID 21173190, PMID 22409430, PMID 18238778, PMID 16460752, PMID 24549054, PMID 7772607, PMID 14702039, PMID 17974005